Cardiolipin Biosynthesis CL(18:4(6Z,9Z,12Z,15Z)/18:0/20:5(5Z,8Z,11Z,14Z,17Z)/20:4(5Z,8Z,11Z,14Z)) (SMP0660166)

Organism: Rattus norvegicus
Category: Metabolite Pathway / Metabolic

Summary
Cardiolipin (CL) is an important component of the inner mitochondrial membrane where it constitutes about 20% of the total lipid composition. It is essential for the optimal function of numerous enzymes that are involved in mitochondrial energy metabolism (Wikipedia). Cardiolipin biosynthesis occurs mainly in the mitochondria, but there also exists an alternative synthesis route for CDP-diacylglycerol that takes place in the endoplasmic reticulum. This second route may supplement this pathway. All membrane-localized enzymes are coloured dark green in the image. First, dihydroxyacetone phosphate (or glycerone phosphate) from glycolysis is used by the cytosolic enzyme glycerol-3-phosphate dehydrogenase [NAD(+)] to synthesize sn-glycerol 3-phosphate. Second, the mitochondrial outer membrane enzyme glycerol-3-phosphate acyltransferase esterifies an acyl-group to the sn-1 position of sn-glycerol 3-phosphate to form 1-acyl-sn-glycerol 3-phosphate (lysophosphatidic acid or LPA). Third, the enzyme 1-acyl-sn-glycerol-3-phosphate acyltransferase converts LPA into phosphatidic acid (PA or 1,2-diacyl-sn-glycerol 3-phosphate) by esterifying an acyl-group to the sn-2 position of the glycerol backbone. PA is then transferred to the inner mitochondrial membrane to continue cardiolipin synthesis. Fourth, magnesium-dependent phosphatidate cytidylyltransferase catalyzes the conversion of PA into CDP-diacylglycerol. Fifth, CDP-diacylglycerol--glycerol-3-phosphate 3-phosphatidyltransferase synthesizes phosphatidylglycerophosphate (PGP). Sixth, phosphatidylglycerophosphatase and protein-tyrosine phosphatase dephosphorylates PGP to form phosphatidylglycerol (PG). Last, cardiolipin synthase catalyzes the synthesis of cardiolipin by transferring a phosphatidyl group from a second CDP-diacylglycerol to PG. It requires a divalent metal cation cofactor.

References
PMID 15057822, PMID 22673903, PMID 15489334, PMID 15632090